Phospholipid Biosynthesis CL(10:0/14:0/10:0/14:0) (SMP0554320)

Organism: Plesiomonas shigelloides 302-73
Category: Metabolite Pathway / Metabolic
Propagated by homology from SMP0001762

Description:
Phospholipids are membrane components in E. coli. The major phospholipids of E. coli are phosphatidylethanolamine, phosphatidylglycerol, and cardiolipin. All phospholipids contain sn-glycerol-3-phosphate esterified with fatty acids at the sn-1 and sn-2 positions. The reaction starts from a glycerone phosphate (dihydroxyacetone phosphate) produced in glycolysis. The glycerone phosphate is transformed into an sn-glycerol 3-phosphate (glycerol 3 phosphate) by NADPH-driven glycerol-3-phosphate dehydrogenase. sn-Glycerol 3-phosphate is transformed to a 1-acyl-sn-glycerol 3-phosphate (lysophosphatidic acid). This can be achieved by an sn-glycerol-3-phosphate acyltransferase that interacts either with a long-chain acyl-CoA or with an acyl-[acp]. The 1-acyl-sn-glycerol 3-phosphate is transformed into a 1,2-diacyl-sn-glycerol 3-phosphate (phosphatidic acid) through a 1-acylglycerol-3-phosphate O-acyltransferase. This compound is then converted into a CPD-diacylglycerol through a CTP phosphatidate cytididyltransferase. CPD-diacylglycerol can be transformed either into an L-1-phosphatidylserine or an L-1-phosphatidylglycerol-phosphate through a phosphatidylserine synthase or a phosphatidylglycerophosphate synthase, respectively. The L-1-phosphatidylserine transforms into L-1-phosphatidylethanolamine through a phosphatidylserine decarboxylase. On the other hand, L-1-phosphatidylglycerol-phosphate gets transformed into an L-1-phosphatidyl-glycerol through a phosphatidylglycerophosphatase. These 2 products combine to produce a cardiolipin and an ethanolamine. The L-1 phosphatidyl-glycerol can also interact with cardiolipin synthase resulting in a glycerol and a cardiolipin.